One subsystem of AGORA2 Escherichia coli O7 K1 str CE10, a genome-scale metabolic model of Escherichia coli O7 K1 str CE10, version 2.01: 14 reactions and 16 genes.

- D-ribulose 5-phosphate(2-) → 3,4-dihydroxy-2-butanone 4-phosphate + Formate + H+ in the cytosol. 3,4-Dihydroxy-2-butanone-4-phosphate synthase (EC 4.1.99.12), encoded by 1072459.4.3623_6.peg.
- 4-(1-D-Ribitylamino)-5-aminouracil + 3,4-dihydroxy-2-butanone 4-phosphate → 6,7-Dimethyl-8-(1-D-ribityl)lumazine + 2 H2O + phosphate in the cytosol. riboflavin synthase (EC 2.5.1.9), encoded by 1072459.4.391_8.peg.
- 2 6,7-Dimethyl-8-(1-D-ribityl)lumazine → 4-(1-D-Ribitylamino)-5-aminouracil + Riboflavin in the cytosol. riboflavin synthase (EC 2.5.1.9), encoded by 1072459.4.1963_10.peg.
- ATP + Riboflavin → ADP + FMN + H+ in the cytosol. Riboflavin Kinase (EC 2.7.1.26), encoded by 1072459.4.26_19_17.peg.
- ATP + FMN + H+ → FAD + Diphosphate in the cytosol. FMN Adenylyltransferase (EC 2.7.7.2), encoded by 1072459.4.26_19_17.peg.
- FMN + H+ + NADH → Reduced FMN + NAD+ in the cytosol. FMN reductase (EC 1.5.1.29), encoded by CE10_RS05025.
- 2,5-Diamino-6-(ribosylamino)-4-(3H)-pyrimidinone 5-phosphate + H2O + H+ → 5-Amino-6-(5-phosphoribosylamino)uracil + Ammonium in the cytosol. diaminohydroxyphosphoribosylaminopryrimidine deaminase (25drapp) (EC 3.5.4.26), encoded by 1072459.4.390_2_5.peg.
- 5-Amino-6-(5-phosphoribosylamino)uracil + H+ + NADPH → 5-Amino-6-(5-phosphoribitylamino)uracil + NADP+ in the cytosol. 5-amino-6-(5-phosphoribosylamino)uracil reductase (EC 1.1.1.193), encoded by 1072459.4.390_2_5.peg.
- 5-Amino-6-(5-phosphoribitylamino)uracil + H2O → 4-(1-D-Ribitylamino)-5-aminouracil + phosphate in the cytosol. pyrimidine phosphatase (EC 3.1.3.-), no gene assigned.
- 4 Fe2+ + 4 H+ + O2 → 4 Fe3+ + 2 H2O in the cytosol. Ferroxidase (EC 1.16.3.1), encoded by CE10_RS04345.
- GTP + 3 H2O → 2,5-Diamino-6-hydroxy-4-(5-phosphoribosylamino)-pyrimidine + Formate + 2 H+ + Diphosphate in the cytosol. GTP cyclohydrolase II (EC 3.5.4.25), encoded by 1072459.4.1537.peg.
- 2,5-Diamino-6-hydroxy-4-(5-phosphoribosylamino)-pyrimidine + H2O + H+ → 5-Amino-6-(5-phosphoribosylamino)uracil + Ammonium in the cytosol. diaminohydroxyphosphoribosylaminopyrimidine deaminase (EC 3.5.4.26), encoded by CE10_RS02000 and CE10_RS02000.
- ATP + GTP → AMP + Guanosine 3-diphosphate 5-triphosphate + H+ in the cytosol. GTP diphosphokinase (EC 2.7.6.5), encoded by CE10_RS16615 or CE10_RS21715.
- H2O + NMN → phosphate + N-Ribosylnicotinamide in the cytosol. 5-Nucleotidase (dTMP) (EC 3.1.3.35, 3.1.3.5, 3.1.3.89), encoded by (CE10_RS02350 or CE10_RS23810 or CE10_RS23795 or CE10_RS23800) or CE10_RS24585.

Subsystem: Vitamin B2 metabolism